reduced_model_S37 (LewisLabUCSD/iCHO3K): TAURINE AND HYPOTAURINE METABOLISM
Organism: an organism or community that the file does not name
5 reactions and 6 genes.

reaction | equation | compartment | EC | gene rule | PMID
3SALAOX: cysteinesulfinic acid oxidase | o2 + 2 3-sulfino-l-alanine -> 2 l-cysteate | cytosol | - | - | -
LCYSTCBOXL: 3-Sulfoalanine carboxy-lyase | proton + l-cysteate -> co2 + taurine c2h7no3s | cytosol | 4.1.1.15, 4.1.1.29 | Csad or Gad1 | -
TAURtcx2: taurine transport (sodium symport) (cytosol to peroxisome) | 2 sodium [cytosol] + chloride [cytosol] + taurine c2h7no3s [cytosol] <-> 2 sodium [peroxisome] + chloride [peroxisome] + taurine c2h7no3s [peroxisome] | several | - | Slc6a6 | -
BiGGRxn36 | proton + 3-sulfino-l-alanine <-> co2 + hypotaurine; 2-aminoethanesulfinic acid | cytosol | - | Gadl1 or Gad1 or Gad2 | -
CYSAMO: Cysteamine dioxygenase | o2 + cysteamine -> proton + hypotaurine; 2-aminoethanesulfinic acid | cytosol | 1.13.11.19 | LOC113833430 | -